Oscillatoria-nigro-viridis (paromita98/RECONSTRUCTION-OF-GENOME-SCALE-METABOLIC-MODEL): N-acetylneuraminate and N-acetylmannosamine degradation I
Organism: an organism or community that the file does not name
3 reactions.

1. N-Acetylneuraminate pyruvate-lyase (N-acetyl-D-mannosamine-forming), EC 4.1.3.3
   Neu5Ac ⇌ Pyruvate + N-Acetyl-D-mannosamine  (cytosol)
   KEGG R01811; MetaNetX MNXR95296

2. N-Acetylneuraminate pyruvate-lyase (N-acetyl-D-mannosamine-forming), EC 4.1.3.3
   5-acetamido-3,5-dideoxy-D-glycero-alpha-D-galacto-non-2-ulopyranosonate ⇌ Pyruvate + N-Acetyl-D-mannosamine  (cytosol)

3. N-Acetylneuraminate pyruvate-lyase (N-acetyl-D-mannosamine-forming), EC 4.1.3.3
   5-acetamido-3,5-dideoxy-D-glycero-beta-D-galacto-non-2-ulopyranosonate ⇌ Pyruvate + N-Acetyl-D-mannosamine  (cytosol)